Starch and sucrose metabolism in Lactobacillus helveticus
Subsystem of Lactobacillus helveticus ATCC 10386 (Tjmoutinho/Lactobacillus), a genome-scale metabolic model of Lactobacillus helveticus. It holds 11 reactions and 9 genes.
The model file names no subsystems; reactions are grouped by the subsystem or pathway that their identifiers have in BiGG, VMH, KEGG or MetaCyc, so a group may be only a fragment of its pathway.

1. ATP:alpha-D-glucose-1-phosphate adenylyltransferase (rxn00695_c), EC 2.7.7.27
   ATP + Glucose-1-phosphate ⇌ PPi + ADPglucose  (cytosol)
   Genes: 1587_._20_._peg_._676

2. alpha,alpha-Trehalose:orthophosphate beta-D-glucosyltransferase (rxn01966_c), EC 2.4.1.64
   Phosphate + TRHL ⇌ D-Glucose + beta-D-Glucose 1-phosphate  (cytosol)
   Genes: 1587_._20_._peg_._1788

3. Maltose:phosphate 1-beta-D-glucosyltransferase (rxn01132_c), EC 2.4.1.8
   Phosphate + Maltose ⇌ D-Glucose + beta-D-Glucose 1-phosphate  (cytosol)
   Genes: 1587_._20_._peg_._1788

4. alpha,alpha-Trehalose-6-phosphate phosphoglucohydrolase (rxn00606_c), EC 3.2.1.122, 3.2.1.93
   H2O + Trehalose 6-phosphate ⇌ D-Glucose + D-glucose-6-phosphate  (cytosol)
   Genes: 1587_._20_._peg_._1060

5. Maltodextrin glucosidase (maltotriose) (rxn05746_c), EC 2.4.1.8, 3.2.1.20
   H2O + Amylotriose ⇌ D-Glucose + Maltose  (cytosol)
   Genes: 1587_._20_._peg_._1790

6. maltose glucohydrolase (rxn00022_c), EC 3.2.1.20
   H2O + Maltose → 2 D-Glucose  (cytosol)
   Genes: 1587_._20_._peg_._1790 or 1587_._20_._peg_._164

7. beta-D-Glucose 1-phosphate 1,6-phosphomutase (rxn01967_c), EC 5.4.2.6
   beta-D-Glucose 1-phosphate ⇌ beta-D-Glucose 6-phosphate  (cytosol)
   Genes: 1587_._20_._peg_._1787 or 1587_._20_._peg_._1787

8. cellobiose glucohydrolase (rxn00020_c), EC 3.2.1.21
   H2O + CELB → 2 beta-D-Glucose  (cytosol)
   Genes: 1587_._20_._peg_._883

9. 3-phospho-D-glyceroyl-phosphate:alpha-D-glucose-1-phosphate 6-phosphotransferase (rxn01215_c), EC 2.7.1.106
   H+ + Glucose-1-phosphate + 1,3-Bisphospho-D-glycerate ⇌ 3-Phosphoglycerate + alpha-D-glucose-1,6-biphosphate  (cytosol)
   Genes: 1587_._20_._peg_._976

10. Maltose-6'-phosphate 6-phosphoglucohydrolase (rxn00607_c), EC 3.2.1.122
   H2O + maltose-6-phosphate → D-Glucose + D-glucose-6-phosphate  (cytosol)
   Genes: 1587_._20_._peg_._1609

11. cellobiose glucohydrolase (rxn00222_c), EC 3.2.1.21, 3.2.1.74
   H2O + CELB → 2 D-Glucose  (cytosol)
   Genes: 1587_._20_._peg_._883

Genes: 1587_._20_._peg_._1790, 1587_._20_._peg_._164, 1587_._20_._peg_._676, 1587_._20_._peg_._1788, 1587_._20_._peg_._883, 1587_._20_._peg_._976, 1587_._20_._peg_._1787, 1587_._20_._peg_._1060, 1587_._20_._peg_._1609